A KEGG organism pathway
Organism: Leisingera sp. M523 (Prokaryotes > Bacteria > Alphaproteobacteria > Leisingera)
Derived from the reference map by orthology, which does not show that the pathway is active here.

[Reaction sequence 1]
1. L-Aspartate => 4-Phospho-L-aspartate. ATP + L-Aspartate <=> ADP + 4-Phospho-L-aspartate (R00480, EC 2.7.2.4). Catalysed by aspartate kinase: K3557_10425.
2. 4-Phospho-L-aspartate => L-Aspartate 4-semialdehyde. L-Aspartate 4-semialdehyde + Orthophosphate + NADP+ <=> 4-Phospho-L-aspartate + NADPH + H+ (R02291, EC 1.2.1.11). Catalysed by aspartate-semialdehyde dehydrogenase: K3557_20250.
3. L-Aspartate 4-semialdehyde => (2S,4S)-4-Hydroxy-2,3,4,5-tetrahydrodipicolinate. L-Aspartate 4-semialdehyde + Pyruvate <=> (2S,4S)-4-Hydroxy-2,3,4,5-tetrahydrodipicolinate + H2O (R10147, EC 4.3.3.7). Catalysed by 4-hydroxy-tetrahydrodipicolinate synthase: dapA (K3557_15820).
4. (2S,4S)-4-Hydroxy-2,3,4,5-tetrahydrodipicolinate => 2,3,4,5-Tetrahydrodipicolinate. 2,3,4,5-Tetrahydrodipicolinate + NAD+ + H2O <=> (2S,4S)-4-Hydroxy-2,3,4,5-tetrahydrodipicolinate + NADH + H+ (R04198, EC 1.17.1.8). Catalysed by 4-hydroxy-tetrahydrodipicolinate reductase: dapB (K3557_17865). Alternatively: 2,3,4,5-Tetrahydrodipicolinate + NADP+ + H2O <=> (2S,4S)-4-Hydroxy-2,3,4,5-tetrahydrodipicolinate + NADPH + H+ (R04199, EC 1.17.1.8). Catalysed by 4-hydroxy-tetrahydrodipicolinate reductase: dapB.
5. 2,3,4,5-Tetrahydrodipicolinate => N-Succinyl-2-L-amino-6-oxoheptanedioate. Succinyl-CoA + 2,3,4,5-Tetrahydrodipicolinate + H2O <=> CoA + N-Succinyl-2-L-amino-6-oxoheptanedioate (R04365, EC 2.3.1.117). Catalysed by 2,3,4,5-tetrahydropyridine-2,6-dicarboxylate N-succinyltransferase: dapD (K3557_18035).
6. N-Succinyl-2-L-amino-6-oxoheptanedioate <=> N-Succinyl-LL-2,6-diaminoheptanedioate. N-Succinyl-LL-2,6-diaminoheptanedioate + 2-Oxoglutarate <=> N-Succinyl-2-L-amino-6-oxoheptanedioate + L-Glutamate (R04475, EC 2.6.1.17). Catalysed by acetylornithine/N-succinyldiaminopimelate aminotransferase: K3557_04500.
7. N-Succinyl-LL-2,6-diaminoheptanedioate => LL-2,6-Diaminoheptanedioate. N-Succinyl-LL-2,6-diaminoheptanedioate + H2O <=> Succinate + LL-2,6-Diaminoheptanedioate (R02734, EC 3.5.1.18). Catalysed by succinyl-diaminopimelate desuccinylase: dapE (K3557_18070).
8. LL-2,6-Diaminoheptanedioate <=> meso-2,6-Diaminoheptanedioate (R02735, EC 5.1.1.7). Catalysed by diaminopimelate epimerase: dapF (K3557_19330).
9. meso-2,6-Diaminoheptanedioate => L-Lysine. meso-2,6-Diaminoheptanedioate <=> L-Lysine + CO2 (R00451, EC 4.1.1.20). Catalysed by diaminopimelate decarboxylase: lysA (K3557_14380).

[Further reactions]
  N6-(L-1,3-Dicarboxypropyl)-L-lysine <=> L-Lysine. N6-(L-1,3-Dicarboxypropyl)-L-lysine + NAD+ + H2O <=> L-Lysine + 2-Oxoglutarate + NADH + H+ (R00715, EC 1.5.1.7). Catalysed by saccharopine dehydrogenase (NAD+, L-lysine forming): K3557_17715.
  meso-2,6-Diaminoheptanedioate => UDP-N-acetylmuramoyl-L-alanyl-gamma-D-glutamyl-meso-2,6-diaminopimelate. ATP + UDP-N-acetylmuramoyl-L-alanyl-D-glutamate + meso-2,6-Diaminoheptanedioate <=> ADP + Orthophosphate + UDP-N-acetylmuramoyl-L-alanyl-gamma-D-glutamyl-meso-2,6-diaminopimelate (R02788, EC 6.3.2.13). Catalysed by UDP-N-acetylmuramoyl-L-alanyl-D-glutamate--2,6-diaminopimelate ligase: K3557_11855.
  UDP-N-acetylmuramoyl-L-alanyl-gamma-D-glutamyl-meso-2,6-diaminopimelate => UDP-N-acetylmuramoyl-L-alanyl-D-glutamyl-6-carboxy-L-lysyl-D-alanyl-D-alanine. ATP + UDP-N-acetylmuramoyl-L-alanyl-gamma-D-glutamyl-meso-2,6-diaminopimelate + D-Alanyl-D-alanine <=> ADP + Orthophosphate + UDP-N-acetylmuramoyl-L-alanyl-D-glutamyl-6-carboxy-L-lysyl-D-alanyl-D-alanine (R04617, EC 6.3.2.10). Catalysed by UDP-N-acetylmuramoyl-tripeptide--D-alanyl-D-alanine ligase: murF (K3557_11850).
  L-Homoserine <=> L-Aspartate 4-semialdehyde. L-Homoserine + NAD+ <=> L-Aspartate 4-semialdehyde + NADH + H+ (R01773, EC 1.1.1.3). Catalysed by homoserine dehydrogenase: K3557_12495.
  L-Homoserine <=> L-Aspartate 4-semialdehyde. L-Homoserine + NADP+ <=> L-Aspartate 4-semialdehyde + NADPH + H+ (R01775, EC 1.1.1.3). Catalysed by homoserine dehydrogenase: K3557_12495.

The pathway described above: Lysine biosynthesis - Leisingera sp. M523
KEGG pathway leim00300
Class: Metabolism > Amino acid metabolism

[Modules complete in this genome]
  Lysine biosynthesis, succinyl-DAP pathway, aspartate => lysine (M00016)
